Nucleotide Metabolism in an organism or community that the file does not name
Subsystem of GCF_964239495.1 (pascalaldo/bigg_models_data), a genome-scale metabolic model of an organism or community that the file does not name. It holds 42 reactions and 14 genes.
The model file names no subsystems; reactions are grouped by the subsystem or pathway that their identifiers have in BiGG, VMH, KEGG or MetaCyc, so a group may be only a fragment of its pathway.

1. Adenylate kinase (Inorganic triphosphate) (ADK2), EC 2.7.4.3
   AMP + Inorganic triphosphate <-> ADP + Diphosphate  (cytosol)
   Genes: CLOINNGCF_964239495_11980

2. Adenylate kinase (Inorganic triphosphate) (ADK2_1)
   AMP + Inorganic triphosphate <-> ADP + Diphosphate  (cytosol)
   Genes: CLOINNGCF_964239495_11980

3. NCAIR synthetase and NCAIR mutase (AIRC4)
   5-amino-1-(5-phospho-D-ribosyl)imidazole + ATP + Bicarbonate -> 5-amino-1-(5-phospho-D-ribosyl)imidazole-4-carboxylate + ADP + H+ + Phosphate  (cytosol)
   Genes: CLOINNGCF_964239495_09800

4. DTTP cytidine 5'-phosphotransferase (CDDTPP)
   Cytidine + DTTP <-> CMP + DTDP + H+  (cytosol)
   Genes: CLOINNGCF_964239495_02385

5. NAD kinase dTTP (NADKd)
   DTTP + NAD+ <-> DTDP + NADP+ + H+  (cytosol)
   Genes: CLOINNGCF_964239495_10025

6. CMP deaminase (CMPDAi), EC 3.5.4.12
   CMP + H2O + H+ -> Ammonium + UMP  (cytosol)
   Genes: CLOINNGCF_964239495_10700

7. CTP synthase  NH3 (CTPS1), EC 6.3.4.2
   ATP + Ammonium + UTP -> ADP + CTP + 2 H+ + Phosphate  (cytosol)
   Genes: CLOINNGCF_964239495_01575

8. Cytidine kinase (ATP) (CYTDK1_1)
   ATP + Cytidine -> ADP + CMP + H+  (cytosol)
   Genes: CLOINNGCF_964239495_02385

9. Cytidine kinase (GTP) (CYTDK2_1)
   Cytidine + GTP -> CMP + GDP + H+  (cytosol)
   Genes: CLOINNGCF_964239495_02385

10. Cytidylate kinase (dCMP,dGTP) (CYTK11_1)
   Cytidine + DGTP <-> CMP + DGDP + H+  (cytosol)
   Genes: CLOINNGCF_964239495_02385

11. DATP cytidine 5'-phosphotransferase (DACTPP)
   Cytidine + DATP -> CMP + DADP + H+  (cytosol)
   Genes: CLOINNGCF_964239495_02385

12. DATP uridine 5'-phosphotransferase (DAUPP)
   DATP + Uridine -> DADP + UMP + H+  (cytosol)
   Genes: CLOINNGCF_964239495_02385

13. DCTP cytidine 5'-phosphotransferase (DCPP)
   Cytidine + DCTP -> CMP + DCDP + H+  (cytosol)
   Genes: CLOINNGCF_964239495_02385

14. DGTP uridine 5'-phosphotransferase (DGUPP)
   DGTP + Uridine -> DGDP + UMP + H+  (cytosol)
   Genes: CLOINNGCF_964239495_02385

15. Dihydoorotic acid dehydrogenase NAD (DHORD6)
   (S)-Dihydroorotate + NAD+ -> H+ + NADH + Orotate  (cytosol)
   Genes: CLOINNGCF_964239495_13330 and CLOINNGCF_964239495_13335

16. Deoxyribokinase (DRBK_1)
   ATP + Deoxyribose -> 2-Deoxy-D-ribose 5-phosphate + ADP + H+  (cytosol)
   Genes: CLOINNGCF_964239495_03795

17. DTTP uridine 5'-phosphotransferase (DTUPP)
   DTTP + Uridine -> DTDP + UMP + H+  (cytosol)
   Genes: CLOINNGCF_964239495_02385

18. DUTP cytidine 5'-phosphotransferase (DUCYTP)
   Cytidine + DUTP -> CMP + DUDP + H+  (cytosol)
   Genes: CLOINNGCF_964239495_02385

19. Deoxyuridine phosphorylase (DURIPP_1)
   Deoxyuridine + Phosphate <-> 2-Deoxy-D-ribose 1-phosphate + Uracil  (cytosol)
   Genes: CLOINNGCF_964239495_01230 or CLOINNGCF_964239495_17215

20. Purine-nucleoside phosphorylase (Deoxyadenosine) (PUNP2_1)
   Deoxyadenosine + Phosphate <-> 2-Deoxy-D-ribose 1-phosphate + Adenine  (cytosol)
   Genes: CLOINNGCF_964239495_17215

21. Purine-nucleoside phosphorylase (Deoxyguanosine) (PUNP4_1)
   Deoxyguanosine + Phosphate <-> 2-Deoxy-D-ribose 1-phosphate + Guanine  (cytosol)
   Genes: CLOINNGCF_964239495_17215

22. Purine-nucleoside phosphorylase (Deoxyinosine) (PUNP6_1)
   Deoxyinosine + Phosphate <-> 2-Deoxy-D-ribose 1-phosphate + Hypoxanthine  (cytosol)
   Genes: CLOINNGCF_964239495_17215

23. Purine-nucleoside phosphorylase (Inosine) (PUNP5_1)
   Inosine + Phosphate <-> Hypoxanthine + Alpha-D-Ribose 1-phosphate  (cytosol)
   Genes: CLOINNGCF_964239495_17215

24. Purine-nucleoside phosphorylase (Adenosine) (PUNP1_1)
   Adenosine + Phosphate <-> Adenine + Alpha-D-Ribose 1-phosphate  (cytosol)
   Genes: CLOINNGCF_964239495_17215

25. Purine-nucleoside phosphorylase (Xanthosine) (PUNP7_1)
   Phosphate + Xanthosine <-> Alpha-D-Ribose 1-phosphate + Xanthine  (cytosol)
   Genes: CLOINNGCF_964239495_17215

26. Pyrimidine-nucleoside phosphorylase (cytosine) (PYNP1_1)
   Cytidine + Phosphate <-> Cytosine + Alpha-D-Ribose 1-phosphate  (cytosol)
   Genes: CLOINNGCF_964239495_01230

27. DUTP uridine 5'-phosphotransferase (DUUPP)
   DUTP + Uridine -> DUDP + UMP + H+  (cytosol)
   Genes: CLOINNGCF_964239495_02385

28. 5-Methylcytosine aminohydrolase (MCSNAH), EC 3.5.4.1
   5-Methylcytosine + H2O + H+ -> Ammonium + Thymine  (cytosol)
   Genes: CLOINNGCF_964239495_10055

29. Nucleoside triphosphate pyrophosphorylase (xtp) (NTPP11_1)
   H2O + XTP -> Diphosphate + Xanthosine 5'-phosphate + H+  (cytosol)
   Genes: CLOINNGCF_964239495_15235

30. Nucleoside triphosphate pyrophosphorylase (dgtp) (NTPP1_1)
   DGTP + H2O -> DGMP + Diphosphate + H+  (cytosol)
   Genes: CLOINNGCF_964239495_15235

31. Nucleoside triphosphate pyrophosphorylase (gtp) (NTPP2_1)
   GTP + H2O -> GMP + Diphosphate + H+  (cytosol)
   Genes: CLOINNGCF_964239495_15235

32. Nucleoside triphosphate pyrophosphorylase (utp) (NTPP8_1)
   H2O + UTP -> Diphosphate + UMP + H+  (cytosol)
   Genes: CLOINNGCF_964239495_15235

33. Nucleoside triphosphate pyrophosphorylase (itp) (NTPP9_1)
   H2O + ITP -> IMP + Diphosphate + H+  (cytosol)
   Genes: CLOINNGCF_964239495_15235

34. Purine-nucleoside phosphorylase (Guanosine) (PUNP3_1)
   Guanosine + Phosphate -> Guanine + Alpha-D-Ribose 1-phosphate  (cytosol)
   Genes: CLOINNGCF_964239495_17215

35. Pyrimidine-nucleoside phosphorylase (uracil) (PYNP2r_1)
   Phosphate + Uridine -> Alpha-D-Ribose 1-phosphate + Uracil  (cytosol)
   Genes: CLOINNGCF_964239495_01230

36. UTP cytidine 5'-phosphotransferase (UCPP)
   Cytidine + UTP -> CMP + UDP + H+  (cytosol)
   Genes: CLOINNGCF_964239495_02385

37. DCTP uridine 5'-phosphotransferase (UDCTPP)
   DCTP + Uridine -> DCDP + UMP + H+  (cytosol)
   Genes: CLOINNGCF_964239495_02385

38. UTP uridine 5'-phosphotransferase (UDUPP)
   Uridine + UTP -> UDP + UMP + H+  (cytosol)
   Genes: CLOINNGCF_964239495_02385

39. Uridine kinase (ATP:Uridine) (URIK1_1)
   ATP + Uridine -> ADP + UMP + H+  (cytosol)
   Genes: CLOINNGCF_964239495_02385

40. Uridine kinase (GTP:Uridine) (URIK2_1)
   GTP + Uridine -> GDP + UMP + H+  (cytosol)
   Genes: CLOINNGCF_964239495_02385

41. Uridine kinase (ITP:Uridine) (URIK3_1)
   ITP + Uridine -> IDP + UMP + H+  (cytosol)
   Genes: CLOINNGCF_964239495_02385

42. ITP cytidine 5'-phosphotransferase (UUPP)
   Cytidine + ITP -> CMP + IDP + H+  (cytosol)
   Genes: CLOINNGCF_964239495_01665

Genes: CLOINNGCF_964239495_11980, CLOINNGCF_964239495_09800, CLOINNGCF_964239495_02385, CLOINNGCF_964239495_10700, CLOINNGCF_964239495_01575, CLOINNGCF_964239495_13330, CLOINNGCF_964239495_13335, CLOINNGCF_964239495_03795, CLOINNGCF_964239495_01230, CLOINNGCF_964239495_17215, CLOINNGCF_964239495_10055, CLOINNGCF_964239495_10025, CLOINNGCF_964239495_15235, CLOINNGCF_964239495_01665